AGORA2 Escherichia coli 99 0670: Glycerophospholipid metabolism (part 2 of 2)
Organism: Escherichia coli 99 0670
205 reactions and 78 genes.

105. isotetradecanoyl-glycerol-3-phosphate O-acyltransferase, EC 2.3.1.15
   Glycerol 3-phosphate + proton + fa1coa,Iso-C14:0 CoA Isotetradecanoyl-CoA → 1-isotetradecanoyl-sn-glycerol 3-phosphate (12-methyl-tridecanoyl, iso-C14) + Coenzyme A  (cytosol)
   Genes: (WP_001272796.1 or BC77_RS01130) or (BC77_RS15990 and BC77_RS05705)
   MetaNetX MNXR28664

106. isotetradecanoyl-1-acylglycerol-3-phosphate O-acyltransferase, EC 2.3.1.51
   1-isotetradecanoyl-sn-glycerol 3-phosphate (12-methyl-tridecanoyl, iso-C14) + fa1coa,Iso-C14:0 CoA Isotetradecanoyl-CoA → Coenzyme A + proton + 1,2-diisotetradecanoyl-sn-glycerol 3-phosphate (12-methyl-tridecanoyl, iso-C14)  (cytosol)
   Genes: BC77_RS05900 or WP_001302735.1 or WP_000965712.1
   MetaNetX MNXR28673

107. isotetradecanoyl-phosphatidate cytidylyltransferase, EC 2.7.7.41
   CTP + proton + 1,2-diisotetradecanoyl-sn-glycerol 3-phosphate (12-methyl-tridecanoyl, iso-C14) → CDP-1,2-diisotetradecanoylglycerol (12-methyl-tridecanoyl, iso-C14) + Diphosphate  (cytosol)
   Genes: BC77_RS21835 or BC77_RS14110 or WP_000890958.1 or WP_000922446.1
   MetaNetX MNXR80503

108. isotetradecanoyl-CDPdiacylglycerolsn-glycerol-3-phosphate 3-phosphatidyltransferase, EC 2.7.8.5
   CDP-1,2-diisotetradecanoylglycerol (12-methyl-tridecanoyl, iso-C14) + Glycerol 3-phosphate → CMP + proton + Phosphatidylglycerophosphate (12-methyltridecanoyl, iso-C14)  (cytosol)
   Genes: BC77_RS11490 or WP_001160187.1 or BC77_RS14115
   MetaNetX MNXR28718

109. isotetradecanoyl-Phosphatidylglycerophosphate phosphohydrolase, EC 3.1.3.27
   Water + Phosphatidylglycerophosphate (12-methyltridecanoyl, iso-C14) → Phosphatidylglycerol (12-methyltridecanoyl, iso-C14) + hydrogenphosphate  (cytosol)
   Genes: (WP_000154043.1 or BC77_RS20455) or (BC77_RS14630 or WP_001256538.1)
   MetaNetX MNXR28724

110. isotetradecanoyl-CDPdiacylglycerol-serine O-phosphatidyltransferase, EC 2.7.8.8
   CDP-1,2-diisotetradecanoylglycerol (12-methyl-tridecanoyl, iso-C14) + L-serine → CMP + proton + Phosphatidylserine (12-methyl-tridecanoyl, iso-C14)  (cytosol)
   Genes: BC77_RS07870
   MetaNetX MNXR28685

111. isotetradecanoyl-phosphatidylserine decarboxylase, EC 4.1.1.65
   proton + Phosphatidylserine (12-methyl-tridecanoyl, iso-C14) → Carbon dioxide + Phosphatidylethanolamine (12-methyl-tridecanoyl, iso-C14)  (cytosol)
   Genes: BC77_RS00520
   MetaNetX MNXR28691

112. isopentadecanoyl-glycerol-3-phosphate O-acyltransferase, EC 2.3.1.15
   Glycerol 3-phosphate + proton + fa3coa,Iso-C15:0 CoA Isopentadecanoyl-CoA → 1-isopentadecanoyl-sn-glycerol 3-phosphate (13-methyl-tetradecanoyl, iso-C15) + Coenzyme A  (cytosol)
   Genes: (WP_001272796.1 or BC77_RS01130) or (BC77_RS05705 and BC77_RS15990)
   MetaNetX MNXR28665

113. isopentadecanoyl-1-acylglycerol-3-phosphate O-acyltransferase, EC 2.3.1.51
   1-isopentadecanoyl-sn-glycerol 3-phosphate (13-methyl-tetradecanoyl, iso-C15) + fa3coa,Iso-C15:0 CoA Isopentadecanoyl-CoA → Coenzyme A + proton + 1,2-diisopentadecanoyl-sn-glycerol 3-phosphate (13-methyl-tetradecanoyl, iso-C15)  (cytosol)
   Genes: WP_000965712.1 or WP_001302735.1 or BC77_RS05900
   MetaNetX MNXR28674

114. isopentadecanoyl-phosphatidate cytidylyltransferase, EC 2.7.7.41
   CTP + proton + 1,2-diisopentadecanoyl-sn-glycerol 3-phosphate (13-methyl-tetradecanoyl, iso-C15) → CDP-1,2-diisopentadecanoylglycerol (13-methyl-tetradecanoyl, iso-C15) + Diphosphate  (cytosol)
   Genes: BC77_RS21835 or WP_000922446.1 or WP_000890958.1 or BC77_RS14110
   MetaNetX MNXR80504

115. isopentadecanoyl-CDPdiacylglycerolsn-glycerol-3-phosphate 3-phosphatidyltransferase, EC 2.7.8.5
   CDP-1,2-diisopentadecanoylglycerol (13-methyl-tetradecanoyl, iso-C15) + Glycerol 3-phosphate → CMP + proton + Phosphatidylglycerophosphate (13-methyltetradecanoyl, iso-C15)  (cytosol)
   Genes: WP_001160187.1 or BC77_RS14115 or BC77_RS11490
   MetaNetX MNXR28719

116. isopentadecanoyl-Phosphatidylglycerophosphate phosphohydrolase, EC 3.1.3.27
   Water + Phosphatidylglycerophosphate (13-methyltetradecanoyl, iso-C15) → Phosphatidylglycerol (13-methyltetradecanoyl, iso-C15) + hydrogenphosphate  (cytosol)
   Genes: (WP_000154043.1 or BC77_RS20455) or (BC77_RS14630 or WP_001256538.1)
   MetaNetX MNXR28725

117. isopentadecanoyl-CDPdiacylglycerol-serine O-phosphatidyltransferase, EC 2.7.8.8
   CDP-1,2-diisopentadecanoylglycerol (13-methyl-tetradecanoyl, iso-C15) + L-serine → CMP + proton + Phosphatidylserine (13-methyl-tetradecanoyl, iso-C15)  (cytosol)
   Genes: BC77_RS07870
   MetaNetX MNXR28686

118. isopentadecanoyl-phosphatidylserine decarboxylase, EC 4.1.1.65
   proton + Phosphatidylserine (13-methyl-tetradecanoyl, iso-C15) → Carbon dioxide + Phosphatidylethanolamine (13-methyl-tetradecanoyl, iso-C15)  (cytosol)
   Genes: BC77_RS00520
   MetaNetX MNXR28692

119. isohexadecanoyl-glycerol-3-phosphate O-acyltransferase, EC 2.3.1.15
   Glycerol 3-phosphate + proton + fa6coa,Iso-C16:0 CoA Isohexadecanoyl-CoA → 1-isohexadecanoyl-sn-glycerol 3-phosphate (14-methyl-pentadecanoyl, iso-C16) + Coenzyme A  (cytosol)
   Genes: (BC77_RS01130 or WP_001272796.1) or (BC77_RS15990 and BC77_RS05705)
   MetaNetX MNXR28667

120. isohexadecanoyl-1-acylglycerol-3-phosphate O-acyltransferase, EC 2.3.1.51
   1-isohexadecanoyl-sn-glycerol 3-phosphate (14-methyl-pentadecanoyl, iso-C16) + fa6coa,Iso-C16:0 CoA Isohexadecanoyl-CoA → Coenzyme A + proton + 1,2-diisohexadecanoyl-sn-glycerol 3-phosphate (14-methyl-pentadecanoyl, iso-C16)  (cytosol)
   Genes: BC77_RS05900 or WP_001302735.1 or WP_000965712.1
   MetaNetX MNXR28676

121. isohexadecanoyl-phosphatidate cytidylyltransferase, EC 2.7.7.41
   CTP + proton + 1,2-diisohexadecanoyl-sn-glycerol 3-phosphate (14-methyl-pentadecanoyl, iso-C16) → CDP-1,2-diisohexadecanoylglycerol (14-methyl-pentadecanoyl, iso-C16) + Diphosphate  (cytosol)
   Genes: BC77_RS14110 or WP_000890958.1 or WP_000922446.1 or BC77_RS21835
   MetaNetX MNXR80506

122. isohexadecanoyl-CDPdiacylglycerolsn-glycerol-3-phosphate 3-phosphatidyltransferase, EC 2.7.8.5
   CDP-1,2-diisohexadecanoylglycerol (14-methyl-pentadecanoyl, iso-C16) + Glycerol 3-phosphate → CMP + proton + Phosphatidylglycerophosphate (14-methylpentadecanoyl, iso-C16)  (cytosol)
   Genes: BC77_RS11490 or WP_001160187.1 or BC77_RS14115
   MetaNetX MNXR28721

123. isohexadecanoyl-Phosphatidylglycerophosphate phosphohydrolase, EC 3.1.3.27
   Water + Phosphatidylglycerophosphate (14-methylpentadecanoyl, iso-C16) → Phosphatidylglycerol (14-methylpentadecanoyl, iso-C16) + hydrogenphosphate  (cytosol)
   Genes: (WP_000154043.1 or BC77_RS20455) or (BC77_RS14630 or WP_001256538.1)
   MetaNetX MNXR28727

124. isohexadecanoyl-CDPdiacylglycerol-serine O-phosphatidyltransferase, EC 2.7.8.8
   CDP-1,2-diisohexadecanoylglycerol (14-methyl-pentadecanoyl, iso-C16) + L-serine → CMP + proton + Phosphatidylserine (14-methyl-pentadecanoyl, iso-C16)  (cytosol)
   Genes: BC77_RS07870
   MetaNetX MNXR28688

125. isohexadecanoyl-phosphatidylserine decarboxylase, EC 4.1.1.65
   proton + Phosphatidylserine (14-methyl-pentadecanoyl, iso-C16) → Carbon dioxide + Phosphatidylethanolamine (14-methyl-pentadecanoyl, iso-C16)  (cytosol)
   Genes: BC77_RS00520
   MetaNetX MNXR28694

126. isoheptadecanoyl-glycerol-3-phosphate O-acyltransferase, EC 2.3.1.15
   Glycerol 3-phosphate + fa11coa, Iso-C17:0 CoA Isoheptadecanoyl-CoA → 1-isoheptadecanoyl-sn-glycerol 3-phosphate (15-methyl-hexadecanoyl, iso-C17) + Coenzyme A  (cytosol)
   Genes: (BC77_RS01130 or WP_001272796.1) or (BC77_RS15990 and BC77_RS05705)
   MetaNetX MNXR28662

127. isoheptadecanoyl-1-acylglycerol-3-phosphate O-acyltransferase, EC 2.3.1.51
   1-isoheptadecanoyl-sn-glycerol 3-phosphate (15-methyl-hexadecanoyl, iso-C17) + fa11coa, Iso-C17:0 CoA Isoheptadecanoyl-CoA → Coenzyme A + 1,2-diisoheptadecanoyl-sn-glycerol 3-phosphate (15-methyl-hexadecanoyl, iso-C17)  (cytosol)
   Genes: BC77_RS05900 or WP_001302735.1 or WP_000965712.1
   MetaNetX MNXR28672

128. isoheptadecanoyl-phosphatidate cytidylyltransferase, EC 2.7.7.41
   CTP + proton + 1,2-diisoheptadecanoyl-sn-glycerol 3-phosphate (15-methyl-hexadecanoyl, iso-C17) → CDP-1,2-diisoheptadecanoylglycerol (15-methyl-hexadecanoyl, iso-C17) + Diphosphate  (cytosol)
   Genes: WP_000922446.1 or BC77_RS14110 or WP_000890958.1 or BC77_RS21835
   MetaNetX MNXR80501

129. isoheptadecanoyl-CDPdiacylglycerolsn-glycerol-3-phosphate 3-phosphatidyltransferase, EC 2.7.8.5
   CDP-1,2-diisoheptadecanoylglycerol (15-methyl-hexadecanoyl, iso-C17) + Glycerol 3-phosphate → CMP + proton + Phosphatidylglycerophosphate (15-methyl-hexadecanoyl, iso-C17)  (cytosol)
   Genes: BC77_RS14115 or WP_001160187.1 or BC77_RS11490
   MetaNetX MNXR28716

130. isoheptadecanoyl-Phosphatidylglycerophosphate phosphohydrolase, EC 3.1.3.27
   Water + Phosphatidylglycerophosphate (15-methyl-hexadecanoyl, iso-C17) → Phosphatidylglycerol (15-methyl-hexadecanoyl, iso-C17) + hydrogenphosphate  (cytosol)
   Genes: (BC77_RS20455 or WP_000154043.1) or (WP_001256538.1 or BC77_RS14630)
   MetaNetX MNXR28722

131. isoheptadecanoyl-CDPdiacylglycerol-serine O-phosphatidyltransferase, EC 2.7.8.8
   CDP-1,2-diisoheptadecanoylglycerol (15-methyl-hexadecanoyl, iso-C17) + L-serine → CMP + proton + Phosphatidylserine (15-methyl-hexadecanoyl, iso-C17)  (cytosol)
   Genes: BC77_RS07870
   MetaNetX MNXR28683

132. isoheptadecanoyl-phosphatidylserine decarboxylase, EC 4.1.1.65
   proton + Phosphatidylserine (15-methyl-hexadecanoyl, iso-C17) → Carbon dioxide + Phosphatidylethanolamine (15-methyl-hexadecanoyl, iso-C17)  (cytosol)
   Genes: BC77_RS00520
   MetaNetX MNXR28689

133. Glycerol-3-Phosphate Dehydrogenase (NAD), EC 1.1.1.94
   Glycerol 3-phosphate + Nicotinamide adenine dinucleotide ⇌ Dihydroxyacetone phosphate + proton + Nicotinamide adenine dinucleotide - reduced  (cytosol)
   Genes: BC77_RS03215 or BC77_RS03215
   MetaNetX MNXR2438

134. Alkaline Phosphatase, EC 3.1.3.1
   Dihydroxyacetone phosphate + Water → glycerone + hydrogenphosphate  (cytosol)
   Genes: (WP_001301493.1 or BC77_RS20635) or (WP_000985542.1 or WP_000114286.1)
   MetaNetX MNXR662

135. Acyl-CoA:glycerone-phosphate O-acyltransferase
   Acyl coenzyme A + Dihydroxyacetone phosphate ⇌ 1-acylglycerone 3-phosphate(2-) + Coenzyme A + proton  (cytosol)
   Genes: BC77_RS01310 or WP_001122786.1

136. glycerol-3-phosphate dehydrogenase (NADP), EC 1.1.1.94
   Glycerol 3-phosphate + Nicotinamide adenine dinucleotide phosphate → Dihydroxyacetone phosphate + proton + Nicotinamide adenine dinucleotide phosphate - reduced  (cytosol)
   Genes: BC77_RS03215 or BC77_RS03215
   Rhea 11099; KEGG R00844; MetaNetX MNXR99877

137. glycerol-3-phosphate dehydrogenase (ubiquinone-8), EC 1.1.99.5
   Glycerol 3-phosphate + Ubiquinone-8 → Dihydroxyacetone phosphate + Ubiquinol-8  (cytosol)
   Genes: WP_000448121.1
   MetaNetX MNXR69074

138. glycerol-3-phosphate dehydrogenase (menaquinone-8), EC 1.1.99.5
   Glycerol 3-phosphate + Menaquinone 8 → Dihydroxyacetone phosphate + Menaquinol 8  (cytosol)
   Genes: BC77_RS04280 or ((BC77_RS09735 or WP_001209872.1) and (WP_000857257.1 or BC77_RS09740))
   MetaNetX MNXR26706

139. glycerol-3-phosphate dehydrogenase (demethylmenaquinone-8), EC 1.1.99.5
   2-Demethylmenaquinone 8 + Glycerol 3-phosphate → 2-Demethylmenaquinol 8 + Dihydroxyacetone phosphate  (cytosol)
   Genes: BC77_RS04280 or ((BC77_RS09735 or WP_001209872.1) and (BC77_RS09740 or WP_000857257.1))
   MetaNetX MNXR69075

140. glycerol 3 phosphate dehydrogenase FAD irreversible
   Flavin adenine dinucleotide oxidized + Glycerol 3-phosphate → Dihydroxyacetone phosphate + Flavin adenine dinucleotide reduced  (cytosol)
   Genes: (WP_001209872.1 or BC77_RS09735) or BC77_RS04280 or (BC77_RS09740 or WP_000857257.1) or WP_000448121.1

141. Glycerol:NADP+ Oxidoreductase, EC 1.1.1.72
   Glycerol + Nicotinamide adenine dinucleotide phosphate ⇌ D-Glyceraldehyde + proton + Nicotinamide adenine dinucleotide phosphate - reduced  (cytosol)
   Genes: WP_001186359.1

142. Phosphatidylserine syntase (n-C14:0), EC 2.7.8.8
   CDP-1,2-ditetradecanoylglycerol + L-serine → CMP + proton + phosphatidylserine (ditetradecanoyl, n-C14:0)  (cytosol)
   Genes: BC77_RS07870
   MetaNetX MNXR69813

143. Phosphatidylserine decarboxylase (n-C14:0), EC 4.1.1.65
   proton + phosphatidylserine (ditetradecanoyl, n-C14:0) → Carbon dioxide + phosphatidylethanolamine (ditetradecanoyl, n-C14:0)  (cytosol)
   Genes: BC77_RS00520
   MetaNetX MNXR69802

144. N-Acyl-L-amino-acid amidohydrolase
   N-Acyl-L-amino acid + Water ⇌ R total + proton + L-2-Amino acid  (cytosol)
   Genes: WP_001277793.1

145. 6-carboxyhexanoate-CoA ligase, EC 6.2.1.14
   ATP + Coenzyme A + Pimelate → AMP + Pimeloyl-CoA + Diphosphate  (cytosol)
   MetaNetX MNXR1141

146. diacylglycerol kinase (n-C12:0), EC 2.7.1.107
   1,2-Diacyl-sn-glycerol (didodecanoyl, n-C12:0) + ATP → ADP + proton + 1,2-didodecanoyl-sn-glycerol 3-phosphate  (cytosol)
   Genes: WP_000002907.1 or BC77_RS16950 or WP_000024297.1 or BC77_RS01125
   MetaNetX MNXR94179

147. diacylglycerol kinase (n-C14:0), EC 2.7.1.107
   1,2-Diacyl-sn-glycerol (ditetradecanoyl, n-C14:0) + ATP → ADP + proton + 1,2-ditetradecanoyl-sn-glycerol 3-phosphate  (cytosol)
   Genes: WP_000002907.1 or BC77_RS16950 or WP_000024297.1 or BC77_RS01125
   MetaNetX MNXR94180

148. diacylglycerol kinase (n-C14:1), EC 2.7.1.107
   1,2-Diacyl-sn-glycerol (ditetradec-7-enoyl, n-C14:1) + ATP → ADP + proton + 1,2-ditetradec-7-enoyl-sn-glycerol 3-phosphate  (cytosol)
   Genes: BC77_RS16950 or WP_000002907.1 or BC77_RS01125 or WP_000024297.1
   MetaNetX MNXR94181

149. diacylglycerol kinase (n-C16:0), EC 2.7.1.107
   1,2-Diacyl-sn-glycerol (dihexadecanoyl, n-C16:0) + ATP → ADP + proton + 1,2-dihexadecanoyl-sn-glycerol 3-phosphate  (cytosol)
   Genes: BC77_RS16950 or WP_000002907.1 or BC77_RS01125 or WP_000024297.1
   MetaNetX MNXR82117

150. diacylglycerol kinase (n-C16:1), EC 2.7.1.107
   1,2-Diacyl-sn-glycerol (dihexadec-9-enoyl, n-C16:1) + ATP → ADP + proton + 1,2-dihexadec-9-enoyl-sn-glycerol 3-phosphate  (cytosol)
   Genes: WP_000024297.1 or BC77_RS01125 or WP_000002907.1 or BC77_RS16950
   MetaNetX MNXR94182

151. diacylglycerol kinase (n-C18:0), EC 2.7.1.107
   1,2-Diacyl-sn-glycerol (dioctadecanoyl, n-C18:0) + ATP → ADP + proton + 1,2-dioctadecanoyl-sn-glycerol 3-phosphate  (cytosol)
   Genes: BC77_RS16950 or WP_000002907.1 or BC77_RS01125 or WP_000024297.1
   MetaNetX MNXR94183

152. diacylglycerol kinase (n-C18:1), EC 2.7.1.107
   1,2-Diacyl-sn-glycerol (dioctadec-11-enoyl, n-C18:1) + ATP → ADP + proton + 1,2-dioctadec-11-enoyl-sn-glycerol 3-phosphate  (cytosol)
   Genes: WP_000024297.1 or BC77_RS01125 or WP_000002907.1 or BC77_RS16950
   MetaNetX MNXR94184

153. Ethanolamine-Phosphate Cytidylyltransferase, EC 2.7.7.14
   (2-Aminoethyl)phosphonate + CTP + proton → CMP-2-aminoethylphosphonate + Diphosphate  (cytosol)
   Genes: BC77_RS19440

154. Glycerophosphodiester Phosphodiesterase (Glycerophosphocholine), EC 3.1.4.2, 3.1.4.46
   sn-Glycero-3-phosphocholine + Water → Choline + Glycerol 3-phosphate + proton  (cytosol)
   Genes: (BC77_RS04160 or WP_000073575.1 or WP_000779084.1) or BC77_RS09750
   Rhea 16064; KEGG R01030; MetaNetX MNXR100410

155. Choline dehydrogenase (NADP)
   Choline + Nicotinamide adenine dinucleotide phosphate ⇌ betaine aldehyde + proton + Nicotinamide adenine dinucleotide phosphate - reduced  (cytosol)
   Genes: BC77_RS03270 or BC77_RS14960 or BC77_RS23395 or BC77_RS23825 or BC77_RS20905 or BC77_RS00020

156. Phosphatidylcholine:Sterol O-Acyltransferase, EC 2.3.1.43
   cholesterol + Phosphatidylcholine → lysophosphatidylcholine + cholesterol ester  (cytosol)
   Genes: WP_000118816.1 or BC77_RS18585
   Rhea 21207; KEGG R02114

157. Lysolecithin 2,3-acylmutase
   2-Acyl-Sn-Glycero-3-Phosphocholine ⇌ lysophosphatidylcholine  (cytosol)
   Genes: WP_000071140.1 or BC77_RS05125

158. anteisoheptadecanoyl-Diacylglycerol kinase, EC 2.7.1.107
   1,2-Dianteisoheptadecanoyl-sn-glycerol + ATP → ADP + proton + 1,2-dianteisoheptadecanoyl-sn-glycerol 3-phosphate (14-methyl-hexadecanoyl, anteiso-C17)  (cytosol)
   Genes: BC77_RS01125 or WP_000024297.1 or BC77_RS16950 or WP_000002907.1
   MetaNetX MNXR28711

159. anteisopentadecanoyl-Diacylglycerol kinase, EC 2.7.1.107
   1,2-Dianteisopentadecanoyl-sn-glycerol + ATP → ADP + proton + 1,2-dianteisopentadecanoyl-sn-glycerol 3-phosphate (12-methyl-tetradecanoyl, anteiso-C15)  (cytosol)
   Genes: WP_000024297.1 or BC77_RS01125 or WP_000002907.1 or BC77_RS16950
   MetaNetX MNXR28714

160. isoheptadecanoyl-Diacylglycerol kinase, EC 2.7.1.107
   1,2-Diisoheptadecanoyl-sn-glycerol + ATP → ADP + proton + 1,2-diisoheptadecanoyl-sn-glycerol 3-phosphate (15-methyl-hexadecanoyl, iso-C17)  (cytosol)
   Genes: BC77_RS01125 or WP_000024297.1 or BC77_RS16950 or WP_000002907.1
   MetaNetX MNXR28710

161. isohexadecanoyl-Diacylglycerol kinase, EC 2.7.1.107
   1,2-Diisohexadecanoyl-sn-glycerol + ATP → ADP + proton + 1,2-diisohexadecanoyl-sn-glycerol 3-phosphate (14-methyl-pentadecanoyl, iso-C16)  (cytosol)
   Genes: WP_000024297.1 or BC77_RS01125 or WP_000002907.1 or BC77_RS16950
   MetaNetX MNXR28715

162. isopentadecanoyl-Diacylglycerol kinase, EC 2.7.1.107
   1,2-Diisopentadecanoyl-sn-glycerol + ATP → ADP + proton + 1,2-diisopentadecanoyl-sn-glycerol 3-phosphate (13-methyl-tetradecanoyl, iso-C15)  (cytosol)
   Genes: BC77_RS01125 or WP_000024297.1 or BC77_RS16950 or WP_000002907.1
   MetaNetX MNXR28713

163. isotetradecanoyl-Diacylglycerol kinase, EC 2.7.1.107
   1,2-Diisotetradecanoyl-sn-glycerol + ATP → ADP + proton + 1,2-diisotetradecanoyl-sn-glycerol 3-phosphate (12-methyl-tridecanoyl, iso-C14)  (cytosol)
   Genes: WP_000002907.1 or BC77_RS16950 or WP_000024297.1 or BC77_RS01125
   MetaNetX MNXR28712

164. Lysophospholipase L1 (2-acylglycerophosphoethanolamine, n-C12:0), EC 3.1.1.5
   1-Acyl-sn-glycero-3-phosphoethanolamine (n-C12:0) + Water → laurate + sn-Glycero-3-phosphoethanolamine + proton  (cytosol)
   Genes: BC77_RS01980 or WP_000487652.1
   MetaNetX MNXR94194

165. Glycerophosphodiester phosphodiesterase (Glycerophosphoethanolamine), EC 3.1.4.46
   sn-Glycero-3-phosphoethanolamine + Water → Ethanolamine + Glycerol 3-phosphate + proton  (cytosol)
   Genes: (WP_000073575.1 or BC77_RS04160 or WP_000779084.1) or BC77_RS09750
   MetaNetX MNXR2803

166. Lysophospholipase L1 (2-acylglycerophosphoethanolamine, n-C14:0), EC 3.1.1.5
   1-Acyl-sn-glycero-3-phosphoethanolamine (n-C14:0) + Water → sn-Glycero-3-phosphoethanolamine + proton + tetradecanoate (n-C14:0)  (cytosol)
   Genes: WP_000487652.1 or BC77_RS01980
   MetaNetX MNXR3277

167. Lysophospholipase L1 (2-acylglycerophosphoethanolamine, n-C14:1), EC 3.1.1.5
   1-Acyl-sn-glycero-3-phosphoethanolamine (n-C14:1) + Water → sn-Glycero-3-phosphoethanolamine + proton + tetradecenoate (n-C14:1)  (cytosol)
   Genes: BC77_RS01980 or WP_000487652.1
   MetaNetX MNXR94195

168. Lysophospholipase L1 (2-acylglycerophosphoethanolamine, n-C16:0), EC 3.1.1.5
   1-Acyl-sn-glycero-3-phosphoethanolamine (n-C16:0) + Water → sn-Glycero-3-phosphoethanolamine + proton + Hexadecanoate (n-C16:0)  (cytosol)
   Genes: WP_000487652.1 or BC77_RS01980
   MetaNetX MNXR3279

169. Lysophospholipase L1 (2-acylglycerophosphoethanolamine, n-C16:1), EC 3.1.1.5
   1-Acyl-sn-glycero-3-phosphoethanolamine (n-C16:1) + Water → sn-Glycero-3-phosphoethanolamine + proton + Hexadecenoate (n-C16:1)  (cytosol)
   Genes: BC77_RS01980 or WP_000487652.1
   MetaNetX MNXR94196

170. Lysophospholipase L1 (2-acylglycerophosphoethanolamine, n-C18:0), EC 3.1.1.5
   1-Acyl-sn-glycero-3-phosphoethanolamine (n-C18:0) + Water → sn-Glycero-3-phosphoethanolamine + proton + octadecanoate (n-C18:0)  (cytosol)
   Genes: WP_000487652.1 or BC77_RS01980
   MetaNetX MNXR80382

171. Lysophospholipase L1 (2-acylglycerophosphoethanolamine, n-C18:1), EC 3.1.1.5
   1-Acyl-sn-glycero-3-phosphoethanolamine (n-C18:1) + Water → sn-Glycero-3-phosphoethanolamine + proton + octadecenoate (n-C18:1)  (cytosol)
   Genes: WP_000487652.1 or BC77_RS01980
   MetaNetX MNXR80383

172. Lysophospholipase L1 (2-acylglycerophosphoglycerol, n-C12:0), EC 3.1.1.5
   1-Acyl-sn-glycero-3-phosphoglycerol (n-C12:0) + Water → laurate + Glycerophosphoglycerol + proton  (cytosol)
   Genes: WP_000487652.1 or BC77_RS01980
   MetaNetX MNXR94197

173. Glycerophosphodiester phosphodiesterase (Glycerophosphoglycerol), EC 3.1.4.46
   Glycerophosphoglycerol + Water → Glycerol 3-phosphate + Glycerol + proton  (cytosol)
   Genes: (WP_000779084.1 or BC77_RS04160 or WP_000073575.1) or BC77_RS09750
   MetaNetX MNXR69183

174. Lysophospholipase L1 (2-acylglycerophosphoglycerol, n-C14:0), EC 3.1.1.5
   1-Acyl-sn-glycero-3-phosphoglycerol (n-C14:0) + Water → Glycerophosphoglycerol + proton + tetradecanoate (n-C14:0)  (cytosol)
   Genes: WP_000487652.1 or BC77_RS01980
   MetaNetX MNXR94198

175. Lysophospholipase L1 (2-acylglycerophosphoglycerol, n-C14:1), EC 3.1.1.5
   1-Acyl-sn-glycero-3-phosphoglycerol (n-C14:1) + Water → Glycerophosphoglycerol + proton + tetradecenoate (n-C14:1)  (cytosol)
   Genes: BC77_RS01980 or WP_000487652.1
   MetaNetX MNXR94199

176. Lysophospholipase L1 (2-acylglycerophosphoglycerol, n-C16:0), EC 3.1.1.5
   1-Acyl-sn-glycero-3-phosphoglycerol (n-C16:0) + Water → Glycerophosphoglycerol + proton + Hexadecanoate (n-C16:0)  (cytosol)
   Genes: BC77_RS01980 or WP_000487652.1
   MetaNetX MNXR94200

177. Lysophospholipase L1 (2-acylglycerophosphoglycerol, n-C16:1), EC 3.1.1.5
   1-Acyl-sn-glycero-3-phosphoglycerol (n-C16:1) + Water → Glycerophosphoglycerol + proton + Hexadecenoate (n-C16:1)  (cytosol)
   Genes: WP_000487652.1 or BC77_RS01980
   MetaNetX MNXR94201

178. Lysophospholipase L1 (2-acylglycerophosphoglycerol, n-C18:0), EC 3.1.1.5
   1-Acyl-sn-glycero-3-phosphoglycerol (n-C18:0) + Water → Glycerophosphoglycerol + proton + octadecanoate (n-C18:0)  (cytosol)
   Genes: WP_000487652.1 or BC77_RS01980
   MetaNetX MNXR94202

179. Lysophospholipase L1 (2-acylglycerophosphoglycerol, n-C18:1), EC 3.1.1.5
   1-Acyl-sn-glycero-3-phosphoglycerol (n-C18:1) + Water → Glycerophosphoglycerol + proton + octadecenoate (n-C18:1)  (cytosol)
   Genes: WP_000487652.1 or BC77_RS01980
   MetaNetX MNXR69346

180. Lysophospholipase L2 (2-acylglycerophosphotidate, n-C12:0), EC 3.1.1.5
   2-dodecanoyl-sn-glycerol 3-phosphate + Water → laurate + Glycerol 3-phosphate + 2 proton  (cytosol)
   Genes: BC77_RS01980 or WP_000487652.1
   MetaNetX MNXR69347

181. Lysophospholipase L2 (2-acylglycerophosphotidate, n-C14:0), EC 3.1.1.5
   2-tetradecanoyl-sn-glycerol 3-phosphate + Water → Glycerol 3-phosphate + 2 proton + tetradecanoate (n-C14:0)  (cytosol)
   Genes: BC77_RS01980 or WP_000487652.1
   MetaNetX MNXR69348

182. Lysophospholipase L2 (2-acylglycerophosphotidate, n-C14:1), EC 3.1.1.5
   2-tetradec-7-enoyl-sn-glycerol 3-phosphate + Water → Glycerol 3-phosphate + 2 proton + tetradecenoate (n-C14:1)  (cytosol)
   Genes: WP_000487652.1 or BC77_RS01980
   MetaNetX MNXR69349

183. Lysophospholipase L2 (2-acylglycerophosphotidate, n-C16:0), EC 3.1.1.5
   2-hexadecanoyl-sn-glycerol 3-phosphate + Water → Glycerol 3-phosphate + 2 proton + Hexadecanoate (n-C16:0)  (cytosol)
   Genes: BC77_RS01980 or WP_000487652.1
   MetaNetX MNXR83224

184. Lysophospholipase L2 (2-acylglycerophosphotidate, n-C16:1), EC 3.1.1.5
   2-hexadec-9-enoyl-sn-glycerol 3-phosphate + Water → Glycerol 3-phosphate + 2 proton + Hexadecenoate (n-C16:1)  (cytosol)
   Genes: BC77_RS01980 or WP_000487652.1
   MetaNetX MNXR80385

185. Lysophospholipase L2 (2-acylglycerophosphotidate, n-C18:0), EC 3.1.1.5
   2-octadecanoyl-sn-glycerol 3-phosphate + Water → Glycerol 3-phosphate + 2 proton + octadecanoate (n-C18:0)  (cytosol)
   Genes: WP_000487652.1 or BC77_RS01980
   MetaNetX MNXR83225

186. Lysophospholipase L2 (2-acylglycerophosphotidate, n-C18:1), EC 3.1.1.5
   2-octadec-11-enoyl-sn-glycerol 3-phosphate + Water → Glycerol 3-phosphate + 2 proton + octadecenoate (n-C18:1)  (cytosol)
   Genes: BC77_RS01980 or WP_000487652.1
   MetaNetX MNXR69352

187. Lysophospholipase L2 (2-acylglycerophosphoethanolamine, n-C12:0), EC 3.1.1.5
   2-Acyl-sn-glycero-3-phosphoethanolamine (n-C12:0) + Water → laurate + sn-Glycero-3-phosphoethanolamine + proton  (cytosol)
   Genes: WP_000487652.1 or BC77_RS01980
   MetaNetX MNXR94217

188. Lysophospholipase L2 (2-acylglycerophosphoethanolamine, n-C14:0), EC 3.1.1.5
   2-Acyl-sn-glycero-3-phosphoethanolamine (n-C14:0) + Water → sn-Glycero-3-phosphoethanolamine + proton + tetradecanoate (n-C14:0)  (cytosol)
   Genes: WP_000487652.1 or BC77_RS01980
   MetaNetX MNXR3312

189. Lysophospholipase L2 (2-acylglycerophosphoethanolamine, n-C14:1), EC 3.1.1.5
   2-Acyl-sn-glycero-3-phosphoethanolamine (n-C14:1) + Water → sn-Glycero-3-phosphoethanolamine + proton + tetradecenoate (n-C14:1)  (cytosol)
   Genes: BC77_RS01980 or WP_000487652.1
   MetaNetX MNXR94218

190. Lysophospholipase L2 (2-acylglycerophosphoethanolamine, n-C16:0), EC 3.1.1.5
   2-Acyl-sn-glycero-3-phosphoethanolamine (n-C16:0) + Water → sn-Glycero-3-phosphoethanolamine + proton + Hexadecanoate (n-C16:0)  (cytosol)
   Genes: BC77_RS01980 or WP_000487652.1
   MetaNetX MNXR69370

191. Lysophospholipase L2 (2-acylglycerophosphoethanolamine, n-C16:1), EC 3.1.1.5
   2-Acyl-sn-glycero-3-phosphoethanolamine (n-C16:1) + Water → sn-Glycero-3-phosphoethanolamine + proton + Hexadecenoate (n-C16:1)  (cytosol)
   Genes: BC77_RS01980 or WP_000487652.1
   MetaNetX MNXR94219

192. Lysophospholipase L2 (2-acylglycerophosphoethanolamine, n-C18:0), EC 3.1.1.5
   2-Acyl-sn-glycero-3-phosphoethanolamine (n-C18:0) + Water → sn-Glycero-3-phosphoethanolamine + proton + octadecanoate (n-C18:0)  (cytosol)
   Genes: WP_000487652.1 or BC77_RS01980
   MetaNetX MNXR69371

193. Lysophospholipase L2 (2-acylglycerophosphoethanolamine, n-C18:1), EC 3.1.1.5
   2-Acyl-sn-glycero-3-phosphoethanolamine (n-C18:1) + Water → sn-Glycero-3-phosphoethanolamine + proton + octadecenoate (n-C18:1)  (cytosol)
   Genes: BC77_RS01980 or WP_000487652.1
   MetaNetX MNXR94220

194. Lysophospholipase L2 (2-acylglycerophosphoglycerol, n-C12:0), EC 3.1.1.5
   2-Acyl-sn-glycero-3-phosphoglycerol (n-C12:0) + Water → laurate + Glycerophosphoglycerol + proton  (cytosol)
   Genes: BC77_RS01980 or WP_000487652.1
   MetaNetX MNXR94221

195. Lysophospholipase L2 (2-acylglycerophosphoglycerol, n-C14:0), EC 3.1.1.5
   2-Acyl-sn-glycero-3-phosphoglycerol (n-C14:0) + Water → Glycerophosphoglycerol + proton + tetradecanoate (n-C14:0)  (cytosol)
   Genes: BC77_RS01980 or WP_000487652.1
   MetaNetX MNXR94222

196. Lysophospholipase L2 (2-acylglycerophosphoglycerol, n-C14:1), EC 3.1.1.5
   2-Acyl-sn-glycero-3-phosphoglycerol (n-C14:1) + Water → Glycerophosphoglycerol + proton + tetradecenoate (n-C14:1)  (cytosol)
   Genes: WP_000487652.1 or BC77_RS01980
   MetaNetX MNXR94223

197. Lysophospholipase L2 (2-acylglycerophosphoglycerol, n-C16:0), EC 3.1.1.5
   2-Acyl-sn-glycero-3-phosphoglycerol (n-C16:0) + Water → Glycerophosphoglycerol + proton + Hexadecanoate (n-C16:0)  (cytosol)
   Genes: WP_000487652.1 or BC77_RS01980
   MetaNetX MNXR94224

198. Lysophospholipase L2 (2-acylglycerophosphoglycerol, n-C16:1), EC 3.1.1.5
   2-Acyl-sn-glycero-3-phosphoglycerol (n-C16:1) + Water → Glycerophosphoglycerol + proton + Hexadecenoate (n-C16:1)  (cytosol)
   Genes: BC77_RS01980 or WP_000487652.1
   MetaNetX MNXR94225

199. Lysophospholipase L2 (2-acylglycerophosphoglycerol, n-C18:0), EC 3.1.1.5
   2-Acyl-sn-glycero-3-phosphoglycerol (n-C18:0) + Water → Glycerophosphoglycerol + proton + octadecanoate (n-C18:0)  (cytosol)
   Genes: WP_000487652.1 or BC77_RS01980
   MetaNetX MNXR94226

200. Lysophospholipase L2 (2-acylglycerophosphoglycerol, n-C18:1), EC 3.1.1.5
   2-Acyl-sn-glycero-3-phosphoglycerol (n-C18:1) + Water → Glycerophosphoglycerol + proton + octadecenoate (n-C18:1)  (cytosol)
   Genes: BC77_RS01980 or WP_000487652.1
   MetaNetX MNXR94227

201. Serine-phosphoethanolamine ethanolaminephosphohydrolase
   Water + Serine phosphoethanolamine ⇌ O-phosphonatoethanaminium(1-) + proton + L-serine  (cytosol)
   Genes: BC77_RS05815

202. Phosphoethanolamine Cytidyltransferase, EC 2.7.7.14
   CTP + O-phosphonatoethanaminium(1-) + proton → CDP-ethanolamine(1-) + Diphosphate  (cytosol)
   Genes: BC77_RS19440
   Rhea 24595; KEGG R02038; MetaNetX MNXR102498

203. Alkyl Acylglycerol Phosphoethanolamine Transferase
   1-alkyl 2-acylglycerol + CDP-ethanolamine(1-) + proton → 1-alkyl 2-acylglycerol 3-phosphoethanolamine + CMP + Water  (cytosol)
   Genes: WP_000964134.1 or BC77_RS22250

204. S-Adenosyl-L-Methionine:Ethanolamine-Phosphate N-Methyltransferase, EC 2.1.1.103
   S-Adenosyl-L-methionine + O-phosphonatoethanaminium(1-) ⇌ N-methylethanolaminium phosphate(1-) + S-Adenosyl-L-homocysteine + proton  (cytosol)
   Genes: WP_000139118.1
   KEGG R02037; MetaNetX MNXR105345

205. CTP:N-methylethanolamine-phosphate cytidylyltransferase
   N-methylethanolaminium phosphate(1-) + CTP + proton ⇌ CDP-N-methylethanolamine + Diphosphate  (cytosol)
   Genes: BC77_RS07235 or WP_000246158.1